Organism: Escherichia coli K-12 MG1655
Source: ECMDB

## Reactions of these enzymes among the pathway's metabolites
1. Dihydroxyacetone phosphate + Hydrogen Ion + NADPH => NADP + Glycerol 3-phosphate; enzyme: Glycerol-3-phosphate dehydrogenase [NAD(P)+] (gpsA)
2. DG(12:0/12:0(3-OH)/0:0) + Cytidine triphosphate + Hydrogen Ion => CDP-DG(12:0/12:0(3-OH)) + Pyrophosphate; enzyme: Phosphatidate cytidylyltransferase (cdsA)
3. CDP-DG(12:0/12:0(3-OH)) + L-Serine => PS(12:0/12:0(3-OH)) + Cytidine monophosphate + Hydrogen Ion; enzyme: CDP-diacylglycerol--serine O-phosphatidyltransferase (pssA)
4. PS(12:0/12:0(3-OH)) + Hydrogen Ion => PE(12:0/12:0(3-OH)) + Carbon dioxide; enzyme: Phosphatidylserine decarboxylase proenzyme (psd)
5. PE(12:0/12:0(3-OH)) + PG(12:0/12:0) => Ethanolamine + CL(12:0/12:0(3-OH)/12:0/12:0); enzyme: Cardiolipin synthase C (clsC)

## Proteins
1-acyl-sn-glycerol-3-phosphate acyltransferase (plsC, b3018, P26647); Acyl carrier protein (acpP, b1094, P0A6A8); CDP-diacylglycerol--serine O-phosphatidyltransferase (pssA, b2585, P23830); Cardiolipin synthase C (clsC, b1046, P75919); Glycerol-3-phosphate acyltransferase (plsB, b4041, P0A7A7); Glycerol-3-phosphate dehydrogenase [NAD(P)+] (gpsA, b3608, P0A6S7); Phosphatidate cytidylyltransferase (cdsA, b0175, P0ABG1); Phosphatidylserine decarboxylase proenzyme (psd, b4160, P0A8K1)

## Metabolites
CDP-DG(12:0/12:0(3-OH)); CL(12:0/12:0(3-OH)/12:0/12:0); Carbon dioxide; Coenzyme A; Cytidine monophosphate; Cytidine triphosphate; DG(12:0/12:0(3-OH)/0:0); DG(19:1(9Z)/18:1(9Z)/0:0); Dihydroxyacetone phosphate; Ethanolamine; Glycerol 3-phosphate; Hydrogen ion; L-Serine; LPA(18:1(9Z)/0:0); NADP; NADPH; Octadecenoyl-CoA (N-C18:1CoA); PE(12:0/12:0(3-OH)); PG(12:0/12:0); PS(12:0/12:0(3-OH)); Pyrophosphate; Stearoyl-CoA

Pathway: phospholipid biosynthesis (CL(12:0/12:0(3-OH)/12:0/12:0)) (PW001929)